# 2-Oxocarboxylic acid metabolism - Bacillus velezensis AS43.3
KEGG pathway bamp01210
Organism: Bacillus velezensis AS43.3 (Prokaryotes > Bacteria > Bacilli > Bacillus)
The steps and any description are KEGG's general ones. This genome's genes are matched to them by orthology.
Class: Pathway map

Valine/isoleucine biosynthesis, pyruvate => valine / 2-oxobutanoate => isoleucine (module M00019, complete in this genome):
Step 1: Pyruvate => (S)-2-Acetolactate. (S)-2-Acetolactate + CO2 <=> 2 Pyruvate (R00226, EC 2.2.1.6). Catalysed by acetolactate synthase I/II/III large subunit: B938_13110, B938_17045; acetolactate synthase I/III small subunit: ilvH (B938_13105).
Step 2: (S)-2-Acetolactate <=> 3-Hydroxy-3-methyl-2-oxobutanoic acid (R05071, EC 1.1.1.86). Catalysed by ketol-acid reductoisomerase: B938_13100.
Step 3: 3-Hydroxy-3-methyl-2-oxobutanoic acid => (R)-2,3-Dihydroxy-3-methylbutanoate. (R)-2,3-Dihydroxy-3-methylbutanoate + NADP+ <=> 3-Hydroxy-3-methyl-2-oxobutanoic acid + NADPH + H+ (R04440, EC 1.1.1.86). Catalysed by ketol-acid reductoisomerase: B938_13100.
- Alternative to steps 2-3: (S)-2-Acetolactate => (R)-2,3-Dihydroxy-3-methylbutanoate. (R)-2,3-Dihydroxy-3-methylbutanoate + NADP+ <=> (S)-2-Acetolactate + NADPH + H+ (R04439, EC 1.1.1.86). Catalysed by ketol-acid reductoisomerase: B938_13100.
Step 4: (R)-2,3-Dihydroxy-3-methylbutanoate => 3-Methyl-2-oxobutanoic acid. (R)-2,3-Dihydroxy-3-methylbutanoate <=> 3-Methyl-2-oxobutanoic acid + H2O (R04441, EC 4.2.1.9). Catalysed by dihydroxy-acid dehydratase: B938_10340.
Step 5: 3-Methyl-2-oxobutanoic acid <=> L-Valine. L-Valine + 2-Oxoglutarate <=> 3-Methyl-2-oxobutanoic acid + L-Glutamate (R01214, EC 2.6.1.42). Catalysed by branched-chain amino acid aminotransferase: B938_01130, B938_18315.
Step 6: New starting compound: 2-Oxobutanoate => (S)-2-Aceto-2-hydroxybutanoate. Pyruvate + 2-Oxobutanoate <=> (S)-2-Aceto-2-hydroxybutanoate + CO2 (R08648, EC 2.2.1.6). Catalysed by acetolactate synthase I/II/III large subunit: B938_13110, B938_17045; acetolactate synthase I/III small subunit: ilvH.
Step 7: (S)-2-Aceto-2-hydroxybutanoate <=> (R)-3-Hydroxy-3-methyl-2-oxopentanoate (R05069, EC 1.1.1.86). Catalysed by ketol-acid reductoisomerase: B938_13100.
Step 8: (R)-3-Hydroxy-3-methyl-2-oxopentanoate => (R)-2,3-Dihydroxy-3-methylpentanoate. (R)-2,3-Dihydroxy-3-methylpentanoate + NADP+ <=> (R)-3-Hydroxy-3-methyl-2-oxopentanoate + NADPH + H+ (R05068, EC 1.1.1.86). Catalysed by ketol-acid reductoisomerase: B938_13100.
Step 9: (R)-2,3-Dihydroxy-3-methylpentanoate => (S)-3-Methyl-2-oxopentanoic acid. (R)-2,3-Dihydroxy-3-methylpentanoate <=> (S)-3-Methyl-2-oxopentanoic acid + H2O (R05070, EC 4.2.1.9). Catalysed by dihydroxy-acid dehydratase: B938_10340.
Step 10: (S)-3-Methyl-2-oxopentanoic acid <=> L-Isoleucine. L-Isoleucine + 2-Oxoglutarate <=> (S)-3-Methyl-2-oxopentanoic acid + L-Glutamate (R02199, EC 2.6.1.42). Catalysed by branched-chain amino acid aminotransferase: B938_01130, B938_18315.

Citrate cycle, first carbon oxidation, oxaloacetate => 2-oxoglutarate (module M00010, complete in this genome):
Step 1: Oxaloacetate + Acetyl-CoA => Citrate. Citrate + CoA <=> Acetyl-CoA + H2O + Oxaloacetate (R00351, EC 2.3.3.1, 2.3.3.5). Catalysed by citrate synthase: B938_04635, B938_11585; 2-methylcitrate synthase: B938_13540.
Step 2: Citrate => Isocitrate. Citrate <=> cis-Aconitate + H2O (R01325, EC 4.2.1.3). Catalysed by aconitate hydratase A / 2-methylisocitrate dehydratase: B938_09215. Then: Isocitrate <=> cis-Aconitate + H2O (R01900, EC 4.2.1.3). Catalysed by aconitate hydratase A / 2-methylisocitrate dehydratase: B938_09215. Alternatively: Citrate <=> Isocitrate (R01324, EC 4.2.1.3). Catalysed by aconitate hydratase A / 2-methylisocitrate dehydratase: B938_09215.
Step 3: Isocitrate => 2-Oxoglutarate. Isocitrate + NADP+ <=> Oxalosuccinate + NADPH + H+ (R01899, EC 1.1.1.42). Catalysed by isocitrate dehydrogenase: B938_13535. Then: Oxalosuccinate <=> 2-Oxoglutarate + CO2 (R00268, EC 1.1.1.42). Catalysed by isocitrate dehydrogenase: B938_13535. Alternatively: Isocitrate + NADP+ <=> 2-Oxoglutarate + CO2 + NADPH + H+ (R00267, EC 1.1.1.42). Catalysed by isocitrate dehydrogenase: B938_13535.

Ornithine biosynthesis, glutamate => ornithine (module M00028, complete in this genome):
Step 1: L-Glutamate => N-Acetyl-L-glutamate. Acetyl-CoA + L-Glutamate <=> CoA + N-Acetyl-L-glutamate (R00259, EC 2.3.1.1). Catalysed by glutamate N-acetyltransferase / amino-acid N-acetyltransferase: argJ (B938_05430).
Step 2: N-Acetyl-L-glutamate => N-Acetyl-L-glutamate 5-phosphate. ATP + N-Acetyl-L-glutamate <=> ADP + N-Acetyl-L-glutamate 5-phosphate (R02649, EC 2.7.2.8). Catalysed by acetylglutamate kinase: B938_05435.
Step 3: N-Acetyl-L-glutamate 5-phosphate => N-Acetyl-L-glutamate 5-semialdehyde. N-Acetyl-L-glutamate 5-semialdehyde + Orthophosphate + NADP+ <=> N-Acetyl-L-glutamate 5-phosphate + NADPH + H+ (R03443, EC 1.2.1.38). Catalysed by N-acetyl-gamma-glutamyl-phosphate reductase: argC (B938_05425).
Step 4: N-Acetyl-L-glutamate 5-semialdehyde => N-Acetylornithine. N-Acetylornithine + 2-Oxoglutarate <=> N-Acetyl-L-glutamate 5-semialdehyde + L-Glutamate (R02283, EC 2.6.1.11). Catalysed by acetylornithine/N-succinyldiaminopimelate aminotransferase: argD (B938_05440).
Step 5: N-Acetylornithine => L-Ornithine. N-Acetylornithine + H2O <=> Acetate + L-Ornithine (R00669, EC 3.5.1.16). Catalysed by acetylornithine deacetylase: B938_10125. Alternatively: N-Acetylornithine + L-Glutamate <=> L-Ornithine + N-Acetyl-L-glutamate (R02282, EC 2.3.1.35). Catalysed by glutamate N-acetyltransferase / amino-acid N-acetyltransferase: argJ.

Leucine biosynthesis, 2-oxoisovalerate => 2-oxoisocaproate (module M00432, complete in this genome):
Step 1: 3-Methyl-2-oxobutanoic acid + Acetyl-CoA => alpha-Isopropylmalate. alpha-Isopropylmalate + CoA <=> Acetyl-CoA + 3-Methyl-2-oxobutanoic acid + H2O (R01213, EC 2.3.3.13). Catalysed by 2-isopropylmalate synthase: B938_13095.
Step 2: alpha-Isopropylmalate => (2R,3S)-3-Isopropylmalate. alpha-Isopropylmalate <=> 2-Isopropylmaleate + H2O (R03968, EC 4.2.1.33). Catalysed by 3-isopropylmalate/(R)-2-methylmalate dehydratase large subunit: B938_13085; 3-isopropylmalate/(R)-2-methylmalate dehydratase small subunit: leuD (B938_13080). Then: (2R,3S)-3-Isopropylmalate <=> 2-Isopropylmaleate + H2O (R04001, EC 4.2.1.33). Catalysed by 3-isopropylmalate/(R)-2-methylmalate dehydratase large subunit: B938_13085; 3-isopropylmalate/(R)-2-methylmalate dehydratase small subunit: leuD.
Step 3: (2R,3S)-3-Isopropylmalate => 4-Methyl-2-oxopentanoate. (2R,3S)-3-Isopropylmalate + NAD+ <=> (2S)-2-Isopropyl-3-oxosuccinate + NADH + H+ (R04426, EC 1.1.1.85). Catalysed by 3-isopropylmalate dehydrogenase: B938_13090. Then: 4-Methyl-2-oxopentanoate + CO2 <=> (2S)-2-Isopropyl-3-oxosuccinate (R01652). Non-enzymatic.

Isoleucine biosynthesis, pyruvate => 2-oxobutanoate (module M00535, partly present):
Step 1: Pyruvate => (R)-2-Methylmalate. Reaction R07399. No gene is listed for this step.
Step 2: (R)-2-Methylmalate => 2-Methylmaleate. (R)-2-Methylmalate <=> 2-Methylmaleate + H2O (R03896, EC 4.2.1.35). Catalysed by 3-isopropylmalate/(R)-2-methylmalate dehydratase large subunit: B938_13085; 3-isopropylmalate/(R)-2-methylmalate dehydratase small subunit: leuD.
Step 3: 2-Methylmaleate => D-erythro-3-Methylmalate. 2-Methylmaleate + H2O <=> D-erythro-3-Methylmalate (R03898, EC 4.2.1.35). Catalysed by 3-isopropylmalate/(R)-2-methylmalate dehydratase large subunit: B938_13085; 3-isopropylmalate/(R)-2-methylmalate dehydratase small subunit: leuD.
Step 4: D-erythro-3-Methylmalate => 2-Oxobutanoate. 2-Oxobutanoate + CO2 + NADH + H+ <=> D-erythro-3-Methylmalate + NAD+ (R00994, EC 1.1.1.85). Catalysed by 3-isopropylmalate dehydrogenase: B938_13090.

Further reactions:
- L-Aspartate => 4-Phospho-L-aspartate. ATP + L-Aspartate <=> ADP + 4-Phospho-L-aspartate (R00480, EC 2.7.2.4). Catalysed by aspartate kinase: B938_01785, B938_08610, B938_13195.
- 4-Phospho-L-aspartate => L-Aspartate 4-semialdehyde. L-Aspartate 4-semialdehyde + Orthophosphate + NADP+ <=> 4-Phospho-L-aspartate + NADPH + H+ (R02291, EC 1.2.1.11). Catalysed by aspartate-semialdehyde dehydrogenase: B938_08605.
- Links 2-Oxoglutarate + L-Phenylalanine and L-Glutamate + Phenylpyruvate. L-Phenylalanine + 2-Oxoglutarate <=> Phenylpyruvate + L-Glutamate (R00694, EC 2.6.1.1). Catalysed by aspartate aminotransferase: B938_10605; aspartate aminotransferase: B938_04690.
- Links 2-Oxoglutarate + L-Tyrosine and L-Glutamate + 3-(4-Hydroxyphenyl)pyruvate. L-Tyrosine + 2-Oxoglutarate <=> 3-(4-Hydroxyphenyl)pyruvate + L-Glutamate (R00734, EC 2.6.1.1). Catalysed by aspartate aminotransferase: B938_10605; aspartate aminotransferase: B938_04690.
- 2-Oxoglutarate => Succinyl-CoA. 2-Oxoglutarate + CoA + NAD+ <=> Succinyl-CoA + CO2 + NADH + H+ (R08549, EC 1.2.1.105). Catalysed by 2-oxoglutarate dehydrogenase E1 component: sucA (B938_09900); dihydrolipoyl dehydrogenase: acoL (B938_04000), B938_07525, B938_11545; 2-oxoglutarate dehydrogenase E2 component (dihydrolipoamide succinyltransferase): B938_09895.
- 2-Oxoadipate => Glutaryl-CoA. 2-Oxoadipate + CoA + NAD+ <=> Glutaryl-CoA + CO2 + NADH + H+ (R01933, EC 1.2.1.-). Catalysed by dihydrolipoyl dehydrogenase: acoL, B938_07525, B938_11545; 2-oxoglutarate dehydrogenase E2 component (dihydrolipoamide succinyltransferase): B938_09895.
- 2-Oxoadipate <=> L-2-Aminoadipate. L-2-Aminoadipate + 2-Oxoglutarate <=> 2-Oxoadipate + L-Glutamate (R01939, EC 2.6.1.39). Catalysed by 2-aminoadipate transaminase: B938_16135.
- Pyruvate => Acetyl-CoA. Pyruvate + CoA + NAD+ <=> Acetyl-CoA + CO2 + NADH + H+ (R00209, EC 1.2.1.104). Catalysed by pyruvate dehydrogenase E1 component subunit alpha: B938_07510; pyruvate dehydrogenase E1 component subunit beta: B938_07515; dihydrolipoyl dehydrogenase: acoL, B938_07525, B938_11545; pyruvate dehydrogenase E2 component (dihydrolipoyllysine-residue acetyltransferase): B938_03995, B938_07520.
- (S)-2-Acetolactate => (R)-Acetoin. (S)-2-Acetolactate <=> (R)-Acetoin + CO2 (R02948, EC 4.1.1.5). Catalysed by acetolactate decarboxylase: B938_17040.
- 3-Methyl-2-oxobutanoic acid => 2-Methylpropanoyl-CoA. 3-Methyl-2-oxobutanoic acid + CoA + NAD+ <=> 2-Methylpropanoyl-CoA + CO2 + NADH + H+ (R01210, EC 1.2.1.25). Catalysed by 2-oxoisovalerate dehydrogenase E1 component subunit alpha: B938_11540; 2-oxoisovalerate dehydrogenase E1 component subunit beta: B938_11535; dihydrolipoyl dehydrogenase: acoL, B938_07525, B938_11545; 2-oxoisovalerate dehydrogenase E2 component (dihydrolipoyl transacylase): B938_11530.
- 2-Oxobutanoate <=> (S)-2-Aminobutanoate. (S)-2-Aminobutanoate + 2-Oxoglutarate <=> 2-Oxobutanoate + L-Glutamate (R10991, EC 2.6.1.42). Catalysed by branched-chain amino acid aminotransferase: B938_01130, B938_18315.
- (S)-3-Methyl-2-oxopentanoic acid => (S)-2-Methylbutanoyl-CoA. (S)-3-Methyl-2-oxopentanoic acid + CoA + NAD+ <=> (S)-2-Methylbutanoyl-CoA + CO2 + NADH + H+ (R03171, EC 1.2.1.25). Catalysed by 2-oxoisovalerate dehydrogenase E1 component subunit alpha: B938_11540; 2-oxoisovalerate dehydrogenase E1 component subunit beta: B938_11535; dihydrolipoyl dehydrogenase: acoL, B938_07525, B938_11545; 2-oxoisovalerate dehydrogenase E2 component (dihydrolipoyl transacylase): B938_11530.
- Oxaloacetate <=> L-Aspartate. L-Aspartate + 2-Oxoglutarate <=> Oxaloacetate + L-Glutamate (R00355, EC 2.6.1.1). Catalysed by aspartate aminotransferase: B938_10605; aspartate aminotransferase: B938_04690.
- alpha-Isopropylmalate => (2R,3S)-3-Isopropylmalate. (2R,3S)-3-Isopropylmalate <=> alpha-Isopropylmalate (R10170, EC 4.2.1.33). Catalysed by 3-isopropylmalate/(R)-2-methylmalate dehydratase large subunit: B938_13085; 3-isopropylmalate/(R)-2-methylmalate dehydratase small subunit: leuD.
- (2R,3S)-3-Isopropylmalate => 4-Methyl-2-oxopentanoate. (2R,3S)-3-Isopropylmalate + NAD+ <=> 4-Methyl-2-oxopentanoate + CO2 + NADH + H+ (R10052, EC 1.1.1.85). Catalysed by 3-isopropylmalate dehydrogenase: B938_13090.
- 4-Methyl-2-oxopentanoate <=> L-Leucine. L-Leucine + 2-Oxoglutarate <=> 4-Methyl-2-oxopentanoate + L-Glutamate (R01090, EC 2.6.1.42). Catalysed by branched-chain amino acid aminotransferase: B938_01130, B938_18315.
- 4-Methyl-2-oxopentanoate => 3-Methylbutanoyl-CoA. 4-Methyl-2-oxopentanoate + CoA + NAD+ <=> 3-Methylbutanoyl-CoA + CO2 + NADH + H+ (R01651, EC 1.2.1.25). Catalysed by 2-oxoisovalerate dehydrogenase E1 component subunit alpha: B938_11540; 2-oxoisovalerate dehydrogenase E1 component subunit beta: B938_11535; dihydrolipoyl dehydrogenase: acoL, B938_07525, B938_11545; 2-oxoisovalerate dehydrogenase E2 component (dihydrolipoyl transacylase): B938_11530.
- L-Alanine <=> Pyruvate. L-Alanine + Glyoxylate <=> Pyruvate + Glycine (R00369, EC 2.6.1.-). Catalysed by 2-aminoadipate transaminase: B938_16135.
- 2-(2'-Methylthio)ethylmalic acid <=> 3-(2'-Methylthio)ethylmalic acid (R08620, EC 4.2.1.170). Catalysed by 3-isopropylmalate/(R)-2-methylmalate dehydratase large subunit: B938_13085.
- Links 2-Oxo-5-methylthiopentanoic acid and Homomethionine. 2-Oxo-5-methylthiopentanoic acid + L-Amino acid <=> Homomethionine + 2-Oxo acid (R08622, EC 2.6.1.-). Catalysed by branched-chain amino acid aminotransferase: B938_01130, B938_18315.
- 2-(3'-Methylthio)propylmalic acid <=> 3-(3'-Methylthio)propylmalic acid (R08624, EC 4.2.1.170). Catalysed by 3-isopropylmalate/(R)-2-methylmalate dehydratase large subunit: B938_13085.
- Links 2-Oxo-6-methylthiohexanoic acid and Dihomomethionine. 2-Oxo-6-methylthiohexanoic acid + L-Amino acid <=> Dihomomethionine + 2-Oxo acid (R08626, EC 2.6.1.-). Catalysed by branched-chain amino acid aminotransferase: B938_01130, B938_18315.
- 2-(4'-Methylthio)butylmalic acid <=> 3-(4'-Methylthio)butylmalic acid (R08628, EC 4.2.1.170). Catalysed by 3-isopropylmalate/(R)-2-methylmalate dehydratase large subunit: B938_13085.
- 2-(5'-Methylthio)pentylmalic acid <=> 3-(5'-Methylthio)pentylmalic acid (R08634, EC 4.2.1.170). Catalysed by 3-isopropylmalate/(R)-2-methylmalate dehydratase large subunit: B938_13085.
- 2-(6'-Methylthio)hexylmalic acid <=> 3-(6'-Methylthio)hexylmalic acid (R08641, EC 4.2.1.170). Catalysed by 3-isopropylmalate/(R)-2-methylmalate dehydratase large subunit: B938_13085.
- 2-(7'-Methylthio)heptylmalic acid <=> 3-(7'-Methylthio)heptylmalic acid (R08645, EC 4.2.1.170). Catalysed by 3-isopropylmalate/(R)-2-methylmalate dehydratase large subunit: B938_13085.

Modules complete in this genome:
- Valine/isoleucine biosynthesis, pyruvate => valine / 2-oxobutanoate => isoleucine (M00019)
- Ornithine biosynthesis, glutamate => ornithine (M00028)
- Citrate cycle, first carbon oxidation, oxaloacetate => 2-oxoglutarate (M00010)
- Citrate cycle, second carbon oxidation, 2-oxoglutarate => oxaloacetate (M00011)
- Leucine biosynthesis, 2-oxoisovalerate => 2-oxoisocaproate (M00432)
- Pyruvate oxidation, pyruvate => acetyl-CoA (M00307)
